Galactose metabolism in Enterococcus faecium VAN 335
Subsystem of AGORA2 Enterococcus faecium VAN 335, a genome-scale metabolic model of Enterococcus faecium VAN 335, version 2.01. It holds 10 reactions and 10 genes.

1. 6-phospho-beta-galactosidase, EC 3.2.1.85
   H2O + Lactose 6-phosphate ⇌ 6-Phospho-D-galactose + D-glucose  (cytosol)

2. 6-phospho-beta-galactosidase, EC 3.2.1.85
   H2O + Lactose 6-phosphate ⇌ 6-Phospho-D-galactose + beta D-glucose  (cytosol)
   Genes: SKW_RS03660

3. galactose-6-phosphate isomerase, EC 5.3.1.26
   6-Phospho-D-galactose ⇌ D-Tagatose 6-phosphate  (cytosol)

4. b-galactosidase, EC 3.2.1.23
   H2O + Lactose → D-Galactose + D-glucose  (cytosol)
   Genes: SKW_RS12270 or SKW_RS12275

5. Galactokinase, EC 2.7.1.6
   ATP + D-Galactose → ADP + D-galactopyranose 1-phosphate + H+  (cytosol)
   Genes: SKW_RS06225

6. Galactose-1-Phosphate Uridylyltransferase, EC 2.7.7.10, 2.7.7.64
   D-galactopyranose 1-phosphate + H+ + UTP ⇌ Diphosphate + UDP-D-galactose(2-)  (cytosol)
   Genes: SKW_RS11820

7. UDPglucose 4-Epimerase, EC 5.1.3.2
   UDPglucose ⇌ UDP-D-galactose(2-)  (cytosol)
   Genes: SKW_RS10765 or SKW_RS11815

8. UDPglucose-Hexose-1-Phosphate Uridylyltransferase, EC 2.7.7.12
   D-galactopyranose 1-phosphate + UDPglucose ⇌ D-Glucose 1-phosphate + UDP-D-galactose(2-)  (cytosol)

9. UTP-Glucose-1-Phosphate Uridylyltransferase, EC 2.7.7.9
   D-Glucose 1-phosphate + H+ + UTP ⇌ Diphosphate + UDPglucose  (cytosol)
   Genes: SKW_RS04590 or SKW_RS09075

10. Tagatose-bisphosphate aldolase, EC 4.1.2.40
   D-Tagatose 1,6-biphosphate ⇌ Dihydroxyacetone phosphate + Glyceraldehyde 3-phosphate  (cytosol)
   Genes: SKW_RS04305